One subsystem of Staphylococcus_saprophyticus (RamanLab/Metabolic-Modelling-of-the-ISS-Microbiome), a genome-scale metabolic model of Staphylococcus saprophyticus: 14 reactions and 7 genes.
The model file names no subsystems; reactions are grouped by the subsystem or pathway that their identifiers have in BiGG, VMH, KEGG or MetaCyc, so a group may be only a fragment of its pathway.

reaction | equation | compartment | EC | gene rule | PMID
(2S,3S)-3-hydroxy-2-methylbutanoyl-CoA:NAD+ oxidoreductase | NAD + 2-methyl-3-hydroxy-butyryl-CoA <-> NADH + H+ + 2-Methylacetoacetyl-CoA | cytosol | 1.1.1.35, 1.1.1.178 | NCTC7666_00589 | -
acetyl-CoA:propanoyl-CoA 2-C-acetyltransferase | Acetyl-CoA + Propionyl-CoA <-> CoA + 2-Methylacetoacetyl-CoA | cytosol | 2.3.1.9, 2.3.1.16 | NCTC7666_02215 and NCTC7666_00346 | -
2-methylpropanoyl-CoA:enzyme N6-(dihydrolipoyl)lysine S-(2-methylpropanoyl)transferase | Dihydrolipoamide + Isobutyryl-CoA <-> CoA + S-(2-Methylpropionyl)-dihydrolipoamide | cytosol | 2.3.1.168 | NCTC7666_01344 | -
rxn07431 | Lipoamide + 2-Methyl-1-hydroxypropyl-TPP <-> TPP + S-(2-Methylpropionyl)-dihydrolipoamide | cytosol | 1.2.4.4 | NCTC7666_01343 and NCTC7666_01342 | -
rxn07434 | TPP + H+ + 3MOP -> CO2 + 2-Methyl-1-hydroxybutyl-TPP | cytosol | 1.2.4.4 | NCTC7666_01343 and NCTC7666_01342 | -
rxn07435 | Lipoamide + 2-Methyl-1-hydroxybutyl-TPP <-> TPP + S-(2-Methylbutanoyl)-dihydrolipoamide-E | cytosol | 1.2.4.4 | NCTC7666_01343 and NCTC7666_01342 | -
rxn07433 | Lipoamide + 3-Methyl-1-hydroxybutyl-TPP <-> TPP + S-(3-Methylbutanoyl)-dihydrolipoamide-E | cytosol | 1.2.4.4 | NCTC7666_01343 and NCTC7666_01342 | -
rxn07430 | TPP + H+ + 3-Methyl-2-oxobutanoate -> CO2 + 2-Methyl-1-hydroxypropyl-TPP | cytosol | 1.2.4.4 | NCTC7666_01343 and NCTC7666_01342 | -
rxn07432 | TPP + H+ + 4MOP -> CO2 + 3-Methyl-1-hydroxybutyl-TPP | cytosol | 1.2.4.4 | NCTC7666_01343 and NCTC7666_01342 | -
3-methylbutanoyl-CoA:enzyme N6-(dihydrolipoyl)lysine S-(3-methylbutanoyl)transferase | Dihydrolipoamide + Isovaleryl-CoA <-> CoA + S-(3-Methylbutanoyl)-dihydrolipoamide-E | cytosol | 2.3.1.168 | NCTC7666_01344 | -
(S)-2-methylbutanoyl-CoA:enzyme N6-(dihydrolipoyl)lysine S-(2-methylbutanoyl)transferase | Dihydrolipoamide + 2-Methylbutyryl-CoA <-> CoA + S-(2-Methylbutanoyl)-dihydrolipoamide-E | cytosol | 2.3.1.168 | NCTC7666_01344 | -
L-Isoleucine:2-oxoglutarate aminotransferase | 2-Oxoglutarate + L-Isoleucine <-> L-Glutamate + 3MOP | cytosol | 2.6.1.42 | NCTC7666_02233 | -
L-Valine:2-oxoglutarate aminotransferase | 2-Oxoglutarate + L-Valine <-> L-Glutamate + 3-Methyl-2-oxobutanoate | cytosol | 2.6.1.6, 2.6.1.42 | NCTC7666_02233 | -
L-Leucine:2-oxoglutarate aminotransferase | 2-Oxoglutarate + L-Leucine <-> L-Glutamate + 4MOP | cytosol | 2.6.1.6, 2.6.1.42, 2.6.1.67 | NCTC7666_02233 | -

Subsystem: Valine, leucine and isoleucine degradation